One subsystem of phaeogem Ectocarpus sp2 MALE, a genome-scale metabolic model of Ectocarpus: 3 reactions and 10 genes.

1. RXN-16112
   (7Z,10Z,13Z,16Z)-3-oxodocosatetraenoyl-CoA + NADPH + H+ → (3R,7Z,10Z,13Z,16Z)-3-hydroxydocosatetraenoyl-CoA + NADP+  (cytosol)
   Genes: (Ecto_sp2_M_contig644_13332_1) or (Ecto_sp2_M_contig4790_11069_1)

2. RXN-16113
   (3R,7Z,10Z,13Z,16Z)-3-hydroxydocosatetraenoyl-CoA → (2E,7Z,10Z,13Z,16Z)-docosapentaenoyl-CoA + H2O  (cytosol)
   Genes: (Ecto_sp2_M_contig4279_10344_1) or (Ecto_sp2_M_contig12521_1851_1) or (Ecto_sp2_M_contig3342_8780_1) or (Ecto_sp2_M_contig1941_5268_1)

3. RXN-16114
   (2E,7Z,10Z,13Z,16Z)-docosapentaenoyl-CoA + NADPH + H+ → adrenoyl-CoA + NADP+  (cytosol)
   Genes: (Ecto_sp2_M_contig5326_11870_1 and Ecto_sp2_M_contig1479_3255_1) or (Ecto_sp2_M_contig9487_16398_1 and Ecto_sp2_M_contig5984_12756_1)

Subsystem: (4Z,7Z,10Z,13Z,16Z)-docosa-4,7,10,13,16-pentaenoate biosynthesis II (4-desaturase)